Gut microbiome atlas model msp_1187: Reactions with no subsystem (part 1 of 2)
Organism: [Firmicutes] bacterium CIM:MAG 721 / [Bacillus] sp. CAG:988 (metagenomic species pangenome msp_1187)
255 reactions.

1. Triphosphate phosphohydrolase (rxn00106), EC 3.6.1.25, 3.6.1.1
   Phosphate + PPi -> H2O + Triphosphate  (cytosol)

2. adenylate kinase (Inorganic triphosphate) (rxn10052), EC 2.7.4.3
   AMP + H+ + Triphosphate <-> ADP + PPi  (cytosol)

3. Adenosine 3',5'-bisphosphate 3'(2')-phosphohydrolase (rxn00137), EC 3.1.3.7
   H2O + Adenosine 3-5-bisphosphate -> Phosphate + AMP + H+  (cytosol)

4. D-Glucose-6-phosphate ketol-isomerase (rxn00558), EC 5.3.1.9
   D-glucose-6-phosphate <-> D-fructose-6-phosphate  (cytosol)

5. CTP:D-fructose-6-phosphate 1-phosphotransferase (rxn00554), EC 2.7.1.11
   CTP + D-fructose-6-phosphate -> CDP + D-fructose-1,6-bisphosphate  (cytosol)

6. CTP:pyruvate O2-phosphotransferase (rxn00411), EC 2.7.1.40
   Phosphoenolpyruvate + CDP -> Pyruvate + CTP  (cytosol)

7. Cystathionine L-homocysteine-lyase (deaminating) (rxn00950), EC 4.4.1.8
   H2O + Cystathionine <-> NH3 + Pyruvate + Homocysteine  (cytosol)

8. rxn05938, EC 1.2.7.1
   CoA + Pyruvate + Oxidizedferredoxin -> CO2 + Acetyl-CoA + H+ + Reducedferredoxin  (cytosol)

9. Acetyl-CoA:maltose O-acetyltransferase (rxn01133), EC 2.3.1.79
   Acetyl-CoA + Maltose -> CoA + Acetyl-maltose  (cytosol)

10. Acetyl-CoA:chloramphenicol O3-acetyltransferase (rxn02199), EC 2.3.1.28
   Acetyl-CoA + Chloramphenicol -> CoA + Chloramphenicol 3-acetate  (cytosol)

11. Acyl-CoA:beta-D-galactoside 6-acetyltransferase (rxn06190), EC 2.3.1.18
   Acetyl-CoA + beta-D-Galactoside -> CoA + 6-Acetyl-beta-D-galactoside  (cytosol)

12. Acetyl-CoA:carbon-dioxide ligase (ADP-forming) (rxn06673), EC 6.4.1.2
   Acetyl-CoA + Carboxybiotin-carboxyl-carrier protein -> Malonyl-CoA + Holo-[carboxylase]  (cytosol)

13. Biomass_Bacteria
   54.613 H2O + 59.98 ATP + 0.001787 NAD + 4.5e-05 NADH + 0.000335 NADPH + 0.000112 NADP + 0.000168 CoA + 0.01128 NH3 + 0.000223 FAD + 0.000223 Pyridoxal phosphate + 0.000223 S-Adenosyl-L-methionine + 0.000279 Acetyl-CoA + 0.2557 L-Glutamate + 0.000223 Heme + 0.003008 Mn2+ + 0.5953 Glycine + 0.003008 Zn2+ + 0.4991 L-Alanine + 0.2091 GTP + 0.3334 L-Lysine + 0.2342 L-Aspartate + 0.000223 GSH + 0.00376 Sulfate + 0.2874 L-Arginine + 0.1298 CTP + 0.2557 L-Glutamine + 0.2097 L-Serine + 0.000223 TPP + 0.003008 Cu2+ + 0.1493 L-Methionine + 0.1401 UTP + 0.004512 Ca2+ + 0.05523 L-Tryptophan + 0.18 L-Phenylalanine + 0.134 L-Tyrosine + 3.1e-05 Malonyl-CoA + 9.8e-05 Succinyl-CoA + 0.08899 L-Cysteine + 0.000223 Tetrahydrofolate + 0.004512 Cl- + 0.4378 L-Leucine + 0.02481 dATP + 0.03327 Putrescine + 0.0921 L-Histidine + 0.000223 5-10-Methylenetetrahydrofolate + 0.2148 L-Proline + 0.2342 L-Asparagine + 0.003008 Co2+ + 0.4119 L-Valine + 0.2465 L-Threonine + 0.000223 10-Formyltetrahydrofolate + 0.000223 Chorismate + 0.000223 Riboflavin + 0.02561 dGTP + 0.007519 Mg + 0.006744 Spermidine + 0.2823 L-Isoleucine + 0.000223 5-Methyltetrahydrofolate + 0.02561 dCTP + 0.02481 TTP + 0.000223 Siroheme + 5.5e-05 Bactoprenyl diphosphate + 0.006767 Fe2+ + 0.006767 fe3 + 0.001345 two linked disacharide tripeptide murein units (uncrosslinked, middle of chain) + 0.000605 two disacharide linked murein units, tripeptide crosslinked tetrapeptide (A2pm->D-ala) (middle of chain) + 0.005381 two linked disacharide tetrapeptide murein units (uncrosslinked, middle of chain) + 0.005448 two disacharide linked murein units, tetrapeptide corsslinked tetrapeptide (A2pm->D-ala) (middle of chain) + 0.000673 three disacharide linked murein units (tetrapeptide crosslinked tetrapeptide (A2pm->D-ala) & tetrapeptide corsslinked tetrapeptide (A2pm->D-ala)) (middle of chain) -> 59.81 ADP + 58.8062 Phosphate + 0.7498 PPi + 59.81 H+ + Biomass  (cytosol)

14. D-glucose O-acetyltransferase (rxn08607), EC 2.3.1.79
   Acetyl-CoA + D-Glucose -> CoA + 6-Acetyl-D-glucose  (cytosol)

15. Spermidine acetyltransferase (N8) (rxn09265), EC 2.3.1.57
   Acetyl-CoA + Spermidine -> CoA + H+ + N8-Acetylspermidine  (cytosol)

16. Spermidine acetyltransferase (spermine) (rxn09949), EC 2.3.1.57
   2 Acetyl-CoA + Spermine -> 2 CoA + 2 H+ + N1,N12-Diacetylspermine  (cytosol)

17. L-Glutamate:ferredoxin oxidoreductase (transaminating) (rxn05760), EC 1.4.7.1
   2 L-Glutamate + Oxidizedferredoxin <-> 2-Oxoglutarate + L-Glutamine + 2 H+ + Reducedferredoxin  (cytosol)

18. 4-Hydroxy-L-glutamate:2-oxoglutarate aminotransferase (rxn02339), EC 2.6.1.23, 2.6.1.1
   2-Oxoglutarate + 4-Hydroxy-L-glutamate <-> L-Glutamate + 4-Hydroxy-2-oxoglutarate  (cytosol)

19. (5-Glutamyl)-peptide:amino-acid 5-glutamyltransferase (rxn02792), EC 2.3.2.2
   L-Glutamate + H+ + L-3-Cyanoalanine -> H2O + CO2 + gamma-Glutamyl-3-aminopropiononitrile  (cytosol)

20. (5-Glutamyl)-peptide:amino-acid 5-glutamyltransferase (rxn06528), EC 2.3.2.2
   H2O + R-S-Glutathione <-> L-Glutamate + R-S-Alanylglycine  (cytosol)

21. 2-oxobutanoate:ferredoxin 2-oxidoreductase (CoA-propionylating) (rxn05940), EC 1.2.7.1, 1.2.7.2
   CoA + 2-Oxobutyrate + Oxidizedferredoxin <-> CO2 + H+ + Propionyl-CoA + Reducedferredoxin  (cytosol)

22. PDH2 (rxn10951), EC 1.2.7.1
   CoA + Pyruvate + FMN + H+ -> CO2 + Acetyl-CoA + FMNH2  (cytosol)

23. TMDSf (rxn11007), EC 2.1.1.45
   5-10-Methylenetetrahydrofolate + dUMP + FMNH2 <-> FMN + Tetrahydrofolate + dTMP  (cytosol)

24. rxn90004, EC 2.7.1.40
   Pyruvate + dCTP <-> Phosphoenolpyruvate + dCDP  (cytosol)

25. UTP:pyruvate O2-phosphotransferase (rxn00460), EC 2.7.1.40
   UDP + Phosphoenolpyruvate -> Pyruvate + UTP  (cytosol)

26. rxn90005, EC 2.7.1.40
   Pyruvate + TTP <-> Phosphoenolpyruvate + dTDP  (cytosol)

27. ITP:pyruvate O2-phosphotransferase (rxn00517), EC 2.7.1.40
   Phosphoenolpyruvate + IDP -> Pyruvate + ITP  (cytosol)

28. ITP:D-fructose-6-phosphate 1-phosphotransferase (rxn00557), EC 2.7.1.11
   ITP + D-fructose-6-phosphate -> IDP + D-fructose-1,6-bisphosphate  (cytosol)

29. adentylate kinase (ITP) (rxn08067), EC 2.7.4.3
   AMP + ITP <-> ADP + IDP  (cytosol)

30. ITP:Sedoheptulose 7-phosphate 1-phosphotransferase (rxn01348), EC 2.7.1.11
   ITP + Sedoheptulose7-phosphate -> IDP + Sedoheptulose 1,7-bisphosphate  (cytosol)

31. UTP:D-fructose-6-phosphate 1-phosphotransferase (rxn00556), EC 2.7.1.11
   UTP + D-fructose-6-phosphate -> UDP + D-fructose-1,6-bisphosphate  (cytosol)

32. UTP:Sedoheptulose 7-phosphate 1-phosphotransferase (rxn01347), EC 2.7.1.11
   UTP + Sedoheptulose7-phosphate -> UDP + Sedoheptulose 1,7-bisphosphate  (cytosol)

33. UDP-N-acetylglucosamine diphosphorylase (rxn09486), EC 2.7.7.23
   UTP + N-Acetyl-D-glucosamine1-phosphate <-> PPi + UDP-N-acetyl-D-galactosamine  (cytosol)

34. CTP:Sedoheptulose 7-phosphate 1-phosphotransferase (rxn01346), EC 2.7.1.11
   CTP + Sedoheptulose7-phosphate -> CDP + Sedoheptulose 1,7-bisphosphate  (cytosol)

35. CDP-diacylglycerol synthetase (n-C12:0) (rxn08306), EC 2.7.7.41
   CTP + 1,2-didodecanoyl-sn-glycerol 3-phosphate <-> PPi + CDP-1,2-didodecanoylglycerol  (cytosol)

36. Phosphatidylglycerol synthase (n-C12:0) (rxn09108), EC 2.7.8.5
   Glycerol-3-phosphate + CDP-1,2-didodecanoylglycerol <-> CMP + Phosphatidylglycerophosphate didodecanoyl  (cytosol)

37. CDP-diacylglycerol synthetase (n-C14:0) (rxn08307), EC 2.7.7.41
   CTP + 1,2-ditetradecanoyl-sn-glycerol 3-phosphate <-> PPi + CDP-1,2-ditetradecanoylglycerol  (cytosol)

38. Phosphatidylglycerol synthase (n-C14:0) (rxn09109), EC 2.7.8.5
   Glycerol-3-phosphate + CDP-1,2-ditetradecanoylglycerol <-> CMP + Phosphatidylglycerophosphate ditetradecanoyl  (cytosol)

39. CDP-diacylglycerol synthetase (n-C14:1) (rxn08308), EC 2.7.7.41
   CTP + 1,2-ditetradec-7-enoyl-sn-glycerol 3-phosphate <-> PPi + CDP-1,2-ditetradec-7-enoylglycerol  (cytosol)

40. Phosphatidylglycerol synthase (n-C14:1) (rxn09110), EC 2.7.8.5
   Glycerol-3-phosphate + CDP-1,2-ditetradec-7-enoylglycerol <-> CMP + Phosphatidylglycerophosphate ditetradec-7-enoyl  (cytosol)

41. CDP-diacylglycerol synthetase (n-C16:0) (rxn08309), EC 2.7.7.41
   CTP + 1,2-dihexadecanoyl-sn-glycerol 3-phosphate <-> PPi + CDP-1,2-dihexadecanoylglycerol  (cytosol)

42. Phosphatidylglycerol synthase (n-C16:0) (rxn09111), EC 2.7.8.5
   Glycerol-3-phosphate + CDP-1,2-dihexadecanoylglycerol -> CMP + Phosphatidylglycerophosphate dihexadecanoyl  (cytosol)

43. CDP-diacylglycerol synthetase (n-C16:1) (rxn08310), EC 2.7.7.41
   CTP + 1,2-dihexadec-9-enoyl-sn-glycerol 3-phosphate <-> PPi + CDP-1,2-dihexadec-9-enoylglycerol  (cytosol)

44. Phosphatidylglycerol synthase (n-C16:1) (rxn09112), EC 2.7.8.5
   Glycerol-3-phosphate + CDP-1,2-dihexadec-9-enoylglycerol <-> CMP + Phosphatidylglycerophosphate dihexadec-9-enoyl  (cytosol)

45. CDP-diacylglycerol synthetase (n-C18:0) (rxn08311), EC 2.7.7.41
   CTP + 1,2-dioctadecanoyl-sn-glycerol 3-phosphate <-> PPi + CDP-1,2-dioctadecanoylglycerol  (cytosol)

46. Phosphatidylglycerol synthase (n-C18:0) (rxn09113), EC 2.7.8.5
   Glycerol-3-phosphate + CDP-1,2-dioctadecanoylglycerol <-> CMP + Phosphatidylglycerophosphate dioctadecanoyl  (cytosol)

47. CDP-diacylglycerol synthetase (n-C18:1) (rxn08312), EC 2.7.7.41
   CTP + 1,2-dioctadec-11-enoyl-sn-glycerol 3-phosphate <-> PPi + CDP-1,2-dioctadec-11-enoylglycerol  (cytosol)

48. Phosphatidylglycerol synthase (n-C18:1) (rxn09114), EC 2.7.8.5
   Glycerol-3-phosphate + CDP-1,2-dioctadec-11-enoylglycerol <-> CMP + Phosphatidylglycerophosphate dioctadec-11-enoyl  (cytosol)

49. ribonucleoside-triphosphate reductase (CTP) (flavodoxin) (rxn09237)
   CTP + flavodoxin (reduced) <-> H2O + dCTP + flavodoxin (oxidized)  (cytosol)

50. flavodoxin reductase (NADPH) (rxn08519), EC 1.18.1.2
   NADPH + H+ + flavodoxin (oxidized) <-> NADP + flavodoxin (reduced)  (cytosol)

51. ribonucleoside-triphosphate reductase (ATP) (flavodoxin) (rxn09235)
   ATP + flavodoxin (reduced) <-> H2O + dATP + flavodoxin (oxidized)  (cytosol)

52. rxn90003, EC 2.7.2.3
   H+ + dATP + 3-Phosphoglycerate <-> dADP + 1,3-Bisphospho-D-glycerate  (cytosol)

53. rxn90002, EC 2.7.2.3
   H+ + 3-Phosphoglycerate + dGTP <-> 1,3-Bisphospho-D-glycerate + dGDP  (cytosol)

54. mevalonate kinase (ctp) (rxn09616), EC 2.7.1.36
   CTP + Mevalonic acid -> CDP + 5-phosphomevalonate  (cytosol)

55. phosphopantothenate-cysteine ligase (rxn10003), EC 6.3.2.5
   CTP + L-Cysteine + 4-phosphopantothenate -> Phosphate + H+ + CDP + (R)-4'-Phosphopantothenoyl-L-cysteine  (cytosol)

56. isoheptadecanoyl-phosphatidate cytidylyltransferase (rxn10220), EC 2.7.7.41
   CTP + 1,2-diisoheptadecanoyl-sn-glycerol 3-phosphate <-> PPi + CDP-1,2-diisoheptadecanoylglycerol  (cytosol)

57. isoheptadecanoyl-CDPdiacylglycerol:sn-glycerol-3-phosphate 3-phosphatidyltransferase (rxn10259), EC 2.7.8.5
   Glycerol-3-phosphate + CDP-1,2-diisoheptadecanoylglycerol -> CMP + Diisoheptadecanoylphosphatidylglycerophosphate  (cytosol)

58. anteisoheptadecanoyl-phosphatidate cytidylyltransferase (rxn10221), EC 2.7.7.41
   CTP + 1,2-dianteisoheptadecanoyl-sn-glycerol 3-phosphate <-> PPi + CDP-1,2-dianteisoheptadecanoylglycerol  (cytosol)

59. anteisoheptadecanoyl-CDPdiacylglycerol:sn-glycerol-3-phosphate 3-phosphatidyltransferase (rxn10260), EC 2.7.8.5
   Glycerol-3-phosphate + CDP-1,2-dianteisoheptadecanoylglycerol -> CMP + Dianteisoheptadecanoylphosphatidylglycerophosphate  (cytosol)

60. isotetradecanoyl-phosphatidate cytidylyltransferase (rxn10222), EC 2.7.7.41
   CTP + 1,2-diisotetradecanoyl-sn-glycerol 3-phosphate <-> PPi + CDP-1,2-diisotetradecanoylglycerol  (cytosol)

61. isotetradecanoyl-CDPdiacylglycerol:sn-glycerol-3-phosphate 3-phosphatidyltransferase (rxn10261), EC 2.7.8.5
   Glycerol-3-phosphate + CDP-1,2-diisotetradecanoylglycerol -> CMP + Diisotetradecanoylphosphatidylglycerophosphate  (cytosol)

62. isopentadecanoyl-phosphatidate cytidylyltransferase (rxn10223), EC 2.7.7.41
   CTP + 1,2-diisopentadecanoyl-sn-glycerol 3-phosphate <-> PPi + CDP-1,2-diisopentadecanoylglycerol  (cytosol)

63. isopentadecanoyl-CDPdiacylglycerol:sn-glycerol-3-phosphate 3-phosphatidyltransferase (rxn10262), EC 2.7.8.5
   Glycerol-3-phosphate + CDP-1,2-diisopentadecanoylglycerol -> CMP + Diisopentadecanoylphosphatidylglycerophosphate  (cytosol)

64. anteisopentadecanoyl-phosphatidate cytidylyltransferase (rxn10224), EC 2.7.7.41
   CTP + 1,2-dianteisopentadecanoyl-sn-glycerol 3-phosphate <-> PPi + CDP-1,2-dianteisopentadecanoylglycerol  (cytosol)

65. anteisopentadecanoyl-CDPdiacylglycerol:sn-glycerol-3-phosphate 3-phosphatidyltransferase (rxn10263), EC 2.7.8.5
   Glycerol-3-phosphate + CDP-1,2-dianteisopentadecanoylglycerol -> CMP + Dianteisopentadecanoylphosphatidylglycerophosphate  (cytosol)

66. isohexadecanoyl-phosphatidate cytidylyltransferase (rxn10225), EC 2.7.7.41
   CTP + 1,2-diisohexadecanoyl-sn-glycerol 3-phosphate <-> PPi + CDP-1,2-diisohexadecanoylglycerol  (cytosol)

67. isohexadecanoyl-CDPdiacylglycerol:sn-glycerol-3-phosphate 3-phosphatidyltransferase (rxn10264), EC 2.7.8.5
   Glycerol-3-phosphate + CDP-1,2-diisohexadecanoylglycerol -> CMP + Diisohexadecanoylphosphatidylglycerophosphate  (cytosol)

68. D-Mannose-6-phosphate ketol-isomerase (rxn00559), EC 5.3.1.8
   D-mannose-6-phosphate <-> D-fructose-6-phosphate  (cytosol)

69. Glycerophosphodiester glycerophosphohydrolase (rxn00622), EC 3.1.4.46
   H2O + Glycerophosphodiester -> Alcohol + Glycerol-3-phosphate  (cytosol)

70. thiol-containing-reductant:hydroperoxide oxidoreductase (rxn12013), EC 1.11.1.15
   H2O + Alcohol + R-S-S-R -> 2 RSH + ROOH  (cytosol)

71. thiol-containing-reductant:hydroperoxide oxidoreductase (rxn07199), EC 1.11.1.15
   2 RSH + ROOH <-> H2O + ROH + R-S-S-R  (cytosol)

72. Glycerone phosphate phosphohydrolase (alkaline optimum) (rxn00743), EC 3.1.3.1
   H2O + Glycerone-phosphate -> Phosphate + H+ + Glycerone  (cytosol)

73. sn-Glycero-3-phospho-1-inositol glycerophosphohydrolase (rxn00889), EC 3.1.4.44, 3.1.4.46
   H2O + sn-glycero-3-Phospho-1-inositol -> Glycerol-3-phosphate + L-Inositol  (cytosol)

74. S-(5-deoxy-D-ribos-5-yl)-L-homocysteine homocysteine-lyase (rxn00955), EC 4.4.1.21
   H2O + S-Ribosylhomocysteine -> D-Ribose + Homocysteine  (cytosol)

75. N-D-ribosylpurine ribohydrolase (rxn01683), EC 3.2.2.1
   H2O + Nebularine <-> D-Ribose + Purine  (cytosol)

76. Purine nucleoside:orthophosphate ribosyltransferase (rxn01684), EC 2.4.2.1
   Phosphate + H+ + Nebularine <-> Purine + Ribose 1-phosphate  (cytosol)

77. Pyrimidine-nucleoside:orthophosphate alpha-D-ribosyltransferase (rxn01650), EC 2.4.2.2
   Phosphate + N-D-Ribosylpyrimidine <-> Pyrimidine + Ribose 1-phosphate  (cytosol)

78. Pyrimidine-5'-nucleotide phosphoribo(deoxyribo)hydrolase (rxn01562), EC 3.2.2.10
   H2O + Pyrimidine 5'-nucleotide -> 3 H+ + ribose-5-phosphate + Pyrimidine  (cytosol)

79. D-Sedoheptulose-7-phosphate:thiamin diphosphate (rxn04678), EC 2.2.1.1
   TPP + Sedoheptulose7-phosphate <-> ribose-5-phosphate + 2-(1,2-Dihydroxyethyl)-TPP  (cytosol)

80. D-xylulose-5-phosphate:thiamin diphosphate (rxn04676), EC 2.2.1.1, 2.2.1.3
   TPP + D-Xylulose5-phosphate <-> Glyceraldehyde3-phosphate + 2-(1,2-Dihydroxyethyl)-TPP  (cytosol)

81. dTDPglucose 4-epimerase (rxn02138), EC 5.1.3.2
   dTDPglucose <-> dTDP-galactose  (cytosol)

82. beta-D-Galactosyl-1,4-beta-D-glucosylceramide (rxn02495), EC 3.2.1.52
   H2O + GA2 -> N-Acetyl-D-chondrosamine + LacCer  (cytosol)

83. (S,S)-Butane-2,3-diol:NAD+ oxidoreductase (rxn02632), EC 1.1.1.76
   NAD + (S,S)-2,3-Butanediol <-> NADH + H+ + (S)-Acetoin  (cytosol)

84. N-Acetylmuramoyl-Ala amidohydrolase (rxn02875), EC 3.5.1.28
   H2O + N-Acetylmuramoyl-Ala <-> L-Alanine + N-Acetyl-D-muramoate  (cytosol)

85. g-glutamyltransferase (rxn09521), EC 2.3.2.2
   L-Alanine + GSH <-> Cys-Gly + 5-L-Glutamyl-L-alanine  (cytosol)

86. N-Acetylmuramoyl-Ala amidohydrolase (rxn14346), EC 3.5.1.28
   H2O + N-Acetylmuramoyl-Ala <-> L-Alanine + N-Acetylmuramate  (cytosol)

87. Trihexosylceramide N-acetylhexosaminohydrolase (rxn02922), EC 3.2.1.52
   H2O + Globoside -> N-Acetyl-D-chondrosamine + Trihexosylceramide  (cytosol)

88. 3-Phospho-D-erythronate hydro-lyase (rxn02936), EC 4.2.1.11
   3-Phospho-D-erythronate <-> H2O + Phosphoenol-4-deoxy-3-tetrulosonate  (cytosol)

89. Glycoprotein-N-acetyl-D-glucosaminyl-phospho-D-mannose (rxn03036), EC 3.1.4.45
   H2O + Glycoprotein N-acetyl-D-glucosaminyl-phospho-D-mannose -> N-Acetyl-D-glucosamine + Glycoprotein phospho-D-mannose  (cytosol)

90. ATP:L-methione S-adenosyltransferase (rxn03264), EC 2.5.1.6
   H2O + ATP + Selenomethionine <-> Phosphate + PPi + Se-Adenosylselenomethionine  (cytosol)

91. Selenocystathionine Lysteine-lyase (deaminating) (rxn03374), EC 4.4.1.1
   H2O + Selenocystathionine <-> NH3 + 2-Oxobutyrate + Selenocysteine  (cytosol)

92. 2-Hydroxy-5-methyl-cis,cis-muconic semialdehyde formylhydrolase (rxn03608), EC 3.7.1.9
   H2O + 2-Hydroxy-5-methyl-cis,cis-muconic semialdehyde -> Formate + H+ + 2-Oxohex-trans-4-enoate  (cytosol)

93. Formyl-L-methionyl peptide amidohydrolase (rxn06947), EC 3.5.1.88
   H2O + Formyl-L-methionyl peptide <-> Formate + H+ + Methionyl peptide  (cytosol)

94. trans-hexaprenyltranstransferase (rxn03891), EC 2.5.1.30
   Isopentenyldiphosphate + all-trans-Hexaprenyl diphosphate -> PPi + all-trans-Heptaprenyl diphosphate  (cytosol)

95. rxn12008, EC 2.5.1.-
   Isopentenyldiphosphate + all-trans-Heptaprenyl diphosphate -> PPi + Farnesylfarnesylgeraniol  (cytosol)

96. (E)-octaprenyl-diphosphate:isopentenyl-diphosphate (rxn05028), EC 2.5.1.11
   Isopentenyldiphosphate + Farnesylfarnesylgeraniol -> PPi + Solanesyl diphosphate  (cytosol)

97. (E)-nonaprenyl-diphosphate:isopentenyl-diphosphatenonaprenyltranstransferase (rxn14012), EC 2.5.1.-
   Isopentenyldiphosphate + Solanesyl diphosphate -> PPi + all trans Decaprenyl diphosphate  (cytosol)

98. di-trans,poly-cis-decaprenyl-diphosphate:isopentenyl-diphosphate (rxn05030), EC 2.5.1.31
   Isopentenyldiphosphate + all trans Decaprenyl diphosphate -> PPi + Bactoprenyl diphosphate  (cytosol)

99. murein polymerizing transglycosylase 2 (three linked units) (rxn08958)
   Undecaprenyl-diphospho-N-acetylmuramoyl--N-acetylglucosamine-L-ala-D-glu-meso-2-6-diaminopimeloyl-D-ala-D-ala + two linked disacharide pentapeptide murein units (uncrosslinked, middle of chain) <-> Bactoprenyl diphosphate + three linked disacharide pentapeptide murein units (uncrosslinked, middle of chain)  (cytosol)

100. murein crosslinking transpeptidase 1A:(A2pm->D-ala) (periplasm) (rxn08889)
   three linked disacharide pentapeptide murein units (uncrosslinked, middle of chain) <-> 2 D-Alanine + three disacharide linked murein units (pentapeptide crosslinked tetrapeptide (A2pm->D-ala) tetrapeptide corsslinked tetrapeptide (A2pm->D-ala)) (middle of chain)  (cytosol)

101. murein D,D-carboxypeptidase (murein5px4p) (periplasm) (rxn08890), EC 3.4.16.4
   H2O + two disacharide linked murein units, pentapeptide crosslinked tetrapeptide (A2pm->D-ala) (middle of chain) <-> D-Alanine + two disacharide linked murein units, tetrapeptide corsslinked tetrapeptide (A2pm->D-ala) (middle of chain)  (cytosol)

102. murein D,D-carboxypeptidase (murein5px4px4p) (periplasm) (rxn08891), EC 3.4.16.4
   H2O + three disacharide linked murein units (pentapeptide crosslinked tetrapeptide (A2pm->D-ala) tetrapeptide corsslinked tetrapeptide (A2pm->D-ala)) (middle of chain) <-> D-Alanine + three disacharide linked murein units (tetrapeptide crosslinked tetrapeptide (A2pm->D-ala) & tetrapeptide corsslinked tetrapeptide (A2pm->D-ala)) (middle of chain)  (cytosol)

103. murein D,D-carboxypeptidase (murein5p5p) (periplasm) (rxn08892), EC 3.4.16.4
   H2O + two linked disacharide pentapeptide murein units (uncrosslinked, middle of chain) <-> D-Alanine + two linked disacharide pentapeptide and tetrapeptide murein units (uncrosslinked, middle of chain)  (cytosol)

104. murein D,D-carboxypeptidase (murein5p4p) (periplasm) (rxn08893), EC 3.4.16.4
   H2O + two linked disacharide pentapeptide and tetrapeptide murein units (uncrosslinked, middle of chain) <-> D-Alanine + two linked disacharide tetrapeptide murein units (uncrosslinked, middle of chain)  (cytosol)

105. murein D,D-carboxypeptidase (murein5p3p) (periplasm) (rxn08894), EC 3.4.16.4
   H2O + two linked disacharide pentapeptide and tripeptide murein units (uncrosslinked, middle of chain) <-> D-Alanine + two linked disacharide tetrapeptide and tripeptide murein units (uncrosslinked, middle of chain)  (cytosol)

106. murein L,D-carboxypeptidase (murein4p4p) (periplasm) (rxn08927), EC 3.4.17.13
   H2O + two linked disacharide tetrapeptide murein units (uncrosslinked, middle of chain) <-> D-Alanine + two linked disacharide tetrapeptide and tripeptide murein units (uncrosslinked, middle of chain)  (cytosol)

107. murein L,D-carboxypeptidase (murein4p3p) (periplasm) (rxn08929), EC 3.4.17.13
   H2O + two linked disacharide tetrapeptide and tripeptide murein units (uncrosslinked, middle of chain) <-> D-Alanine + two linked disacharide tripeptide murein units (uncrosslinked, middle of chain)  (cytosol)

108. murein D,D-endopeptidase (murein5px4p) (periplasm) (rxn08897)
   H2O + two disacharide linked murein units, pentapeptide crosslinked tetrapeptide (A2pm->D-ala) (middle of chain) <-> two linked disacharide pentapeptide and tetrapeptide murein units (uncrosslinked, middle of chain)  (cytosol)

109. UDPMurAc(oyl-L-Ala-D-gamma-Glu-L-Lys-D-Ala-D-Ala):undecaprenyl- (rxn03902), EC 2.7.8.13
   Undecaprenylphosphate + UDP-N-acetylmuramoyl-L-alanyl-D-glutamyl-L-lysyl-D-alanyl-D-alanine <-> UMP + N-acetylmuramoyl-L-alanyl-D-glutamyl-L-lysyl-D-alanyl-D-alanine-diphosphoundecaprenol  (cytosol)

110. UDP-N-acetylglucosamine-N-acetylmuramyl-(pentapeptide)pyrophosphoryl-undecaprenol N-acetylglucosamine transferase (rxn03405), EC 2.4.1.227
   UDP-N-acetylglucosamine + N-acetylmuramoyl-L-alanyl-D-glutamyl-L-lysyl-D-alanyl-D-alanine-diphosphoundecaprenol <-> UDP + Undecaprenyl-diphospho-N-acetylmuramoyl-(N-acetylglucosamine)-L-alanyl-D-glutamyl-L-lysyl-D-alanyl-D-alanine  (cytosol)

111. L-iditol:NAD+ 2-oxidoreductase (rxn04943), EC 1.1.1.14
   NADH + H+ + L-Sorbose -> NAD + L-Iditol  (cytosol)

112. FACOAL140(ISO) (rxn05247), EC 6.2.1.3
   ATP + CoA + H+ + fa1 -> PPi + AMP + fa1coa  (cytosol)

113. FACOAL150(anteiso) (rxn05248), EC 6.2.1.3
   ATP + CoA + H+ + fa4 -> PPi + AMP + fa4coa  (cytosol)

114. FACOAL150(ISO) (rxn05249), EC 6.2.1.3
   ATP + CoA + H+ + fa3 -> PPi + AMP + fa3coa  (cytosol)

115. FACOAL160(ISO) (rxn05250), EC 6.2.1.3
   ATP + CoA + H+ + fa6 -> PPi + AMP + fa6coa  (cytosol)

116. FACOAL170(anteiso) (rxn05251), EC 6.2.1.3
   ATP + CoA + H+ + fa12 -> PPi + AMP + fa12coa  (cytosol)

117. FACOAL170(ISO) (rxn05252), EC 6.2.1.3
   ATP + CoA + H+ + fa11 -> PPi + AMP + fa11coa  (cytosol)

118. cysteine synthase (Thiosulfate) (rxn05733), EC 4.2.99.8, 2.5.1.47, 2.5.1.49
   H2S2O3 + O-Acetyl-L-serine + trdrd -> Acetate + Sulfite + L-Cysteine + trdox  (cytosol)

119. thiazole phosphate synthesis (xylulose 5-phosphate), yeast-specific (rxn09631)
   Glycine + H+ + L-Cysteine + D-Xylulose5-phosphate + O-Acetyl-L-homoserine -> 3 H2O + CO2 + NH3 + Pyruvate + Acetate + GABA + 4-Methyl-5--2-phosphoethyl-thiazole  (cytosol)

120. Reduced ferredoxin:H+ oxidoreductase (rxn05759), EC 1.12.7.2
   2 Oxidizedferredoxin + H2 -> 2 H+ + 2 Reducedferredoxin  (cytosol)

121. Chloride:hydrogen-peroxide oxidoreductase (rxn05762), EC 1.11.1.10
   H2O2 + 2 Cl- + 2 RH <-> 2 H2O + 2 RCl  (cytosol)

122. chloride:hydrogen-peroxide oxidoreductase (rxn13963), EC 1.11.1.10
   H2O2 + Cl- + RH <-> 2 H2O + RCl  (cytosol)

123. Orthophosphoric-monoester phosphohydrolase (alkaline optimum) (rxn05874), EC 3.1.3.1, 3.1.3.2
   H2O + Phosphate monoester -> Phosphate + Alcohol + H+  (cytosol)

124. Carboxylic-ester hydrolase (rxn05878), EC 3.1.1.1
   H2O + Carboxylic ester -> Carboxylic acid + Alcohol + H+  (cytosol)

125. L-Histidinal:NAD+ oxidoreductase (rxn05934), EC 1.1.1.23
   2 NADH + H+ + L-Histidine -> H2O + 2 NAD + L-Histidinal  (cytosol)

126. triacylglycerol acylhydrolase (rxn05990), EC 3.1.1.3, 3.1.1.34, 3.1.1.79
   H2O + Triglyceride -> Carboxylic acid + H+ + 1,2-Diacyl-sn-glycerol  (cytosol)

127. 1,2-Diacyl-sn-glycerol acylhydrolase (rxn06218), EC 3.1.1.3
   H2O + 1,2-Diacyl-sn-glycerol -> Carboxylic acid + H+ + 2-Glyceride  (cytosol)

128. NADH:ubiquinone oxidoreductase (rxn06108), EC 1.6.5.3
   NADH + H+ + Q -> NAD + QH2  (cytosol)